output_orthofinder_from_IAI1 (PaulineGHG/aucomana): L-leucine biosynthesis
Organism: an organism or community that the file does not name
5 reactions and 5 genes.

1. 2-isopropylmalate synthase
   3-methyl-2-oxobutanoate + H2O + acetyl-CoA -> H+ + (2S)-2-isopropylmalate + CoA  (cytosol)
   Genes: LF82_1178

2. 3-isopropylmalate dehydratase
   2-isopropylmaleate + H2O <-> (2S)-2-isopropylmalate  (cytosol)
   Genes: (LF82_1180) or (LF82_1181)

3. 3-isopropylmalate dehydrogenase
   (2R,3S)-3-isopropylmalate + NAD+ -> (2S)-2-isopropyl-3-oxosuccinate + NADH + H+  (cytosol)
   Genes: LF82_1179

4. branched-chain amino-acid aminotransferase
   L-leucine + 2-oxoglutarate <-> L-glutamate + 4-methyl-2-oxopentanoate  (cytosol)
   Genes: LF82_1105

5. 3-isopropylmalate dehydratase
   (2R,3S)-3-isopropylmalate <-> 2-isopropylmaleate + H2O  (cytosol)
   Genes: (LF82_1180) or (LF82_1181)

Genes: LF82_1178, LF82_1179, LF82_1180, LF82_1181, LF82_1105